Metabolic pathways - Klebsiella ornithinolytica S12 (part 7 of 11)
KEGG pathway ron01100
Organism: Klebsiella ornithinolytica S12 (Prokaryotes > Bacteria > Enterobacteria > Klebsiella)
Derived from the reference map by orthology, which does not show that the pathway is active here.

## Further reactions
- (2R)-3-Sulfolactate <=> 3-Sulfopyruvate. (2R)-3-Sulfolactate + NAD+ <=> 3-Sulfopyruvate + NADH + H+ (R07136, EC 1.1.1.37). Catalysed by malate dehydrogenase: TE10_25170.
- L-Aspartate 4-semialdehyde <=> L-2,4-Diaminobutanoate. L-Glutamate + L-Aspartate 4-semialdehyde <=> 2-Oxoglutarate + L-2,4-Diaminobutanoate (R06977, EC 2.6.1.76). Catalysed by diaminobutyrate-2-oxoglutarate transaminase: TE10_14135.
- 4-Maleylacetoacetate <=> 4-Fumarylacetoacetate (R03181, EC 5.2.1.2). Catalysed by maleylacetoacetate isomerase: TE10_19730.
- 3-Oxopropanoate <=> Acetyl-CoA. 3-Oxopropanoate + CoA + NAD+ <=> Acetyl-CoA + CO2 + NADH + H+ (R00705, EC 1.2.1.18, 1.2.1.27). Catalysed by malonate-semialdehyde dehydrogenase (acetylating) / methylmalonate-semialdehyde dehydrogenase: TE10_04835.
- 3-Oxopropanoate <=> Acetyl-CoA. 3-Oxopropanoate + CoA + NADP+ <=> Acetyl-CoA + CO2 + NADPH + H+ (R00706, EC 1.2.1.18). Catalysed by malonate-semialdehyde dehydrogenase (acetylating) / methylmalonate-semialdehyde dehydrogenase: TE10_04835.
- O-Phospho-L-homoserine <=> L-Threonine. O-Phospho-L-homoserine + H2O <=> L-Threonine + Orthophosphate (R01466, EC 4.2.3.1). Catalysed by threonine synthase: TE10_05800.
- Reduced FMN <=> FMN. Reduced FMN + NAD+ <=> FMN + NADH + H+ (R05705, EC 1.5.1.36, 1.5.1.41). Catalysed by flavin reductase (NADH): hpaC (TE10_05450); NAD(P)H-flavin reductase: fre (TE10_03320).
- Acetoacetate <=> (R)-3-Hydroxybutanoate. (R)-3-Hydroxybutanoate + NAD+ <=> Acetoacetate + NADH + H+ (R01361, EC 1.1.1.30). Catalysed by 3-hydroxybutyrate dehydrogenase: TE10_16915.
- 1-Dephospho-KDO2-lipid A <=> 1-PEtN-KDO2-lipid A. Phosphatidylethanolamine + 1-Dephospho-KDO2-lipid A <=> Diacylglycerol + 1-PEtN-KDO2-lipid A (R12202, EC 2.7.8.43). Catalysed by lipid A ethanolaminephosphotransferase: TE10_09765.
- L-Serine <=> Pyruvate. L-Serine <=> Pyruvate + Ammonia (R00220, EC 4.3.1.17, 4.3.1.19). Catalysed by L-serine dehydratase: TE10_11810, TE10_18160, TE10_22655; threonine dehydratase: TE10_02980.
- 3-Aminopropanal <=> beta-Alanine. 3-Aminopropanal + NAD+ + H2O <=> beta-Alanine + NADH + H+ (R00904, EC 1.2.1.3). Catalysed by aldehyde dehydrogenase (NAD+): TE10_20355.
- 8-Amino-7-(carboxyamino)nonanoate <=> Dethiobiotin. 8-Amino-7-(carboxyamino)nonanoate + ATP <=> Dethiobiotin + ADP + Orthophosphate (R12934, EC 6.3.3.3). Catalysed by dethiobiotin synthetase: bioD, TE10_15690.
- Decaprenol phosphate + UDP-N-acetyl-D-glucosamine <=> GlcNAc-pyrophosphoryldecaprenol. UDP-N-acetyl-D-glucosamine + Decaprenol phosphate <=> UMP + GlcNAc-pyrophosphoryldecaprenol (R12075, EC 2.7.8.35). Catalysed by UDP-GlcNAc:undecaprenyl-phosphate/decaprenyl-phosphate GlcNAc-1-phosphate transferase: TE10_03030.
- 1D-myo-Inositol 3-phosphate <=> myo-Inositol. 1D-myo-Inositol 3-phosphate + H2O <=> myo-Inositol + Orthophosphate (R01187, EC 3.1.3.25). Catalysed by myo-inositol-1(or 4)-monophosphatase: TE10_03900, TE10_08960, TE10_21185.
- Glycerone <=> Glycerone phosphate. ATP + Glycerone <=> ADP + Glycerone phosphate (R01011, EC 2.7.1.29). Catalysed by glycerone kinase: TE10_24480.
- N4-Acetylaminobutanal <=> 4-Acetamidobutanoate. N4-Acetylaminobutanal + NAD+ + H2O <=> 4-Acetamidobutanoate + NADH + H+ (R05050, EC 1.2.1.3). Catalysed by aldehyde dehydrogenase (NAD+): TE10_20355.
- (S)-Malate <=> Pyruvate + CO2. (S)-Malate + NADP+ <=> Pyruvate + CO2 + NADPH + H+ (R00216, EC 1.1.1.40). Catalysed by malate dehydrogenase (oxaloacetate-decarboxylating)(NADP+): TE10_20855.
- sn-Glycerol 3-phosphate <=> 1-Acyl-sn-glycerol 3-phosphate. sn-Glycerol 3-phosphate + Acyl-CoA <=> 1-Acyl-sn-glycerol 3-phosphate + CoA (R00851, EC 2.3.1.15). Catalysed by glycerol-3-phosphate O-acyltransferase: TE10_03740.
- 1-Acyl-sn-glycerol 3-phosphate <=> Phosphatidate. Phosphatidate + CoA <=> 1-Acyl-sn-glycerol 3-phosphate + Acyl-CoA (R02241, EC 2.3.1.51). Catalysed by 1-acyl-sn-glycerol-3-phosphate acyltransferase: TE10_24180.
- 2,5-Dioxopentanoate <=> 2-Oxoglutarate. 2,5-Dioxopentanoate + NADP+ + H2O <=> 2-Oxoglutarate + NADPH + H+ (R00264, EC 1.2.1.3). Catalysed by aldehyde dehydrogenase (NAD+): TE10_20355.
- (S)-1-Pyrroline-5-carboxylate <=> L-Proline. L-Proline + NAD+ <=> (S)-1-Pyrroline-5-carboxylate + NADH + H+ (R01248, EC 1.5.1.2). Catalysed by pyrroline-5-carboxylate reductase: TE10_07405, TE10_14705.
- 3-(Methylthio)propanoate <=> 3-(Methylthio)propanoyl-CoA. ATP + 3-(Methylthio)propanoate + CoA <=> AMP + Diphosphate + 3-(Methylthio)propanoyl-CoA (R10820, EC 6.2.1.44). Catalysed by 3-(methylthio)propionyl---CoA ligase: TE10_11495.
- 1,6-Anhydro-N-acetyl-beta-muramate <=> N-Acetylmuramic acid 6-phosphate. ATP + 1,6-Anhydro-N-acetyl-beta-muramate + H2O <=> ADP + N-Acetylmuramic acid 6-phosphate (R12755, EC 2.7.1.170). Catalysed by anhydro-N-acetylmuramic acid kinase: anmK (TE10_16150).
- Prephenate <=> L-Arogenate. Oxaloacetate + L-Arogenate <=> L-Aspartate + Prephenate (R01731, EC 2.6.1.57). Catalysed by aromatic-amino-acid transaminase: TE10_03800.
- alpha-D-Glucose 6-phosphate <=> D-Glucose 1-phosphate. D-Glucose 1-phosphate <=> alpha-D-Glucose 6-phosphate (R00959, EC 5.4.2.2). Catalysed by phosphoglucomutase: TE10_09370.
- Benzaldehyde <=> Benzoate. Benzaldehyde + NAD+ + H2O <=> Benzoate + NADH + H+ (R01419, EC 1.2.1.28). Catalysed by benzaldehyde dehydrogenase (NAD): TE10_13500.
- L-Ornithine <=> D-Ornithine (R00672, EC 5.1.1.10). Catalysed by amino-acid racemase: TE10_22970.
- L-Arogenate <=> L-Phenylalanine. L-Arogenate <=> L-Phenylalanine + H2O + CO2 (R00691, EC 4.2.1.51, 4.2.1.91). Catalysed by cyclohexadienyl dehydratase: TE10_21735; chorismate mutase / prephenate dehydratase: pheA.
- N-Acetyl-D-glucosamine <=> N-Acetyl-D-glucosamine 6-phosphate. ATP + N-Acetyl-D-glucosamine <=> ADP + N-Acetyl-D-glucosamine 6-phosphate (R01201, EC 2.7.1.59). Catalysed by N-acetylglucosamine kinase: TE10_11480.
- L-Ornithine <=> Putrescine. L-Ornithine <=> Putrescine + CO2 (R00670, EC 4.1.1.17). Catalysed by ornithine decarboxylase: TE10_23910.
- Nitrate <=> Nitrite. Nitrate + Hydroquinone <=> Nitrite + Quinone + H2O (R09497, EC 1.7.5.1). Catalysed by nitrate reductase / nitrite oxidoreductase, alpha subunit: narZ; nitrate reductase / nitrite oxidoreductase, beta subunit: narH; nitrate reductase gamma subunit: narI.
- UDP-glucuronate <=> UDP-D-galacturonate (R01385, EC 5.1.3.6). Catalysed by UDP-glucuronate 4-epimerase: TE10_19215.
- Hexadecanoic acid <=> Palmitoyl-CoA. ATP + Hexadecanoic acid + CoA <=> AMP + Palmitoyl-CoA + Diphosphate (R01280, EC 6.2.1.3). Catalysed by long-chain-fatty-acid---CoA ligase: TE10_18120.
- Ubiquinone + NADH + H+ => Ubiquinol + NAD+. Ubiquinone + NADH + H+ + 4 H+ <=> Ubiquinol + NAD+ + 4 H+ (R11945, EC 7.1.1.2). Catalysed by NADH-quinone oxidoreductase subunit A: TE10_20260; NADH-quinone oxidoreductase subunit B: TE10_20255; NADH-quinone oxidoreductase subunit E: TE10_20245; NADH-quinone oxidoreductase subunit F: TE10_20240; NADH-quinone oxidoreductase subunit G: TE10_20235; NADH-quinone oxidoreductase subunit H: TE10_20230; NADH-quinone oxidoreductase subunit I: TE10_20225; NADH-quinone oxidoreductase subunit J: TE10_20220; NADH-quinone oxidoreductase subunit K: TE10_20215; NADH-quinone oxidoreductase subunit L: TE10_20210; NADH-quinone oxidoreductase subunit M: TE10_20205; NADH-quinone oxidoreductase subunit N: TE10_20200; NADH-quinone oxidoreductase subunit C/D: TE10_20250.
- D-Ribose 5-phosphate <=> 5-Phospho-alpha-D-ribose 1-diphosphate. ATP + D-Ribose 5-phosphate <=> AMP + 5-Phospho-alpha-D-ribose 1-diphosphate (R01049, EC 2.7.6.1). Catalysed by ribose-phosphate pyrophosphokinase: TE10_17670.
- 2-Oxoadipate <=> Glutaryl-CoA. 2-Oxoadipate + CoA + NAD+ <=> Glutaryl-CoA + CO2 + NADH + H+ (R01933, EC 1.2.1.-). Catalysed by dihydrolipoyl dehydrogenase: TE10_06350, TE10_14415; 2-oxoglutarate dehydrogenase E2 component (dihydrolipoamide succinyltransferase): TE10_09485.
- 3-Dehydroshikimate <=> 3,4-Dihydroxybenzoate. 3-Dehydroshikimate <=> 3,4-Dihydroxybenzoate + H2O (R01627, EC 4.2.1.118). Catalysed by 3-dehydroshikimate dehydratase: TE10_17190.
- Malonyl-[acyl-carrier protein] + Hexadecanoyl-[acp] <=> 3-Oxostearoyl-[acp]. Hexadecanoyl-[acp] + Malonyl-[acyl-carrier protein] <=> 3-Oxostearoyl-[acp] + Acyl-carrier protein + CO2 (R07762, EC 2.3.1.179, 2.3.1.41). Catalysed by 3-oxoacyl-[acyl-carrier-protein] synthase I: TE10_00825, TE10_20480; 3-oxoacyl-[acyl-carrier-protein] synthase II: TE10_00840, TE10_11360, TE10_18820.
- 3-Oxostearoyl-[acp] <=> (3R)-3-Hydroxyoctadecanoyl-[acyl-carrier protein]. 3-Oxostearoyl-[acp] + NADPH + H+ <=> (3R)-3-Hydroxyoctadecanoyl-[acyl-carrier protein] + NADP+ (R07763, EC 1.1.1.100). Catalysed by 3-oxoacyl-[acyl-carrier protein] reductase: fabG, TE10_07045, TE10_23175.
- (3R)-3-Hydroxyoctadecanoyl-[acyl-carrier protein] <=> (2E)-Octadecenoyl-[acp]. (3R)-3-Hydroxyoctadecanoyl-[acyl-carrier protein] <=> (2E)-Octadecenoyl-[acp] + H2O (R07764, EC 2.3.1.-, 4.2.1.-). Catalysed by 3-hydroxyacyl-[acyl-carrier-protein] dehydratase: TE10_06710.
- (2E)-Octadecenoyl-[acp] <=> Octadecanoyl-[acyl-carrier protein]. (2E)-Octadecenoyl-[acp] + NADH + H+ <=> Octadecanoyl-[acyl-carrier protein] + NAD+ (R07765, EC 1.3.1.9). Catalysed by enoyl-[acyl-carrier protein] reductase I: TE10_12600.
- Octanoic acid <=> [Lipoyl-carrier protein E2]-N6-octanoyl-L-lysine. ATP + Octanoic acid + Lipoyl-carrier protein E2 <=> [Lipoyl-carrier protein E2]-N6-octanoyl-L-lysine + AMP + Diphosphate (R12429, EC 6.3.1.20). Catalysed by lipoate---protein ligase: lplA (TE10_05705).
- Retinol <=> Retinal. Retinol + NAD+ <=> Retinal + NADH + H+ (R02124, EC 1.1.1.1). Catalysed by alcohol dehydrogenase: TE10_02675; S-(hydroxymethyl)glutathione dehydrogenase / alcohol dehydrogenase: TE10_13315; alcohol dehydrogenase, propanol-preferring: adhP (TE10_13910).
- CoA <=> Acyl-carrier protein. CoA + Apo-[acyl-carrier protein] <=> Adenosine 3',5'-bisphosphate + Acyl-carrier protein (R01625, EC 2.7.8.7, 2.7.8.-). Catalysed by holo-[acyl-carrier protein] synthase: acpS (TE10_21295); enterobactin synthetase component D / holo-[acyl-carrier protein] synthase: TE10_08830; 4'-phosphopantetheinyl transferase: TE10_00845.
- Acyl-carrier protein <=> Pantetheine 4'-phosphate. Acyl-carrier protein + H2O <=> Pantetheine 4'-phosphate + Apo-[acyl-carrier protein] (R01623, EC 3.1.4.14). Catalysed by acyl carrier protein phosphodiesterase: TE10_07535.
- Pantetheine 4'-phosphate <=> Dephospho-CoA. Dephospho-CoA + H2O <=> Pantetheine 4'-phosphate + AMP (R03036, EC 3.6.1.9). Catalysed by nucleoside triphosphate diphosphatase: mazG (TE10_22575).
- Acetoacetyl-CoA <=> Acetoacetate. Succinyl-CoA + Acetoacetate <=> Succinate + Acetoacetyl-CoA (R00410, EC 2.8.3.5). Catalysed by 3-oxoacid CoA-transferase subunit A: TE10_16890; 3-oxoacid CoA-transferase subunit B: TE10_16895.
- Acetoacetyl-CoA <=> (S)-3-Hydroxybutanoyl-CoA. (S)-3-Hydroxybutanoyl-CoA + NADP+ <=> Acetoacetyl-CoA + NADPH + H+ (R01976, EC 1.1.1.157). Catalysed by 3-hydroxybutyryl-CoA dehydrogenase: TE10_13025, TE10_16905.
- (S)-3-Hydroxybutanoyl-CoA <=> (R)-3-Hydroxybutanoyl-CoA (R03276, EC 5.1.2.3). Catalysed by 3-hydroxyacyl-CoA dehydrogenase / enoyl-CoA hydratase / 3-hydroxybutyryl-CoA epimerase: fadJ; 3-hydroxyacyl-CoA dehydrogenase / enoyl-CoA hydratase / 3-hydroxybutyryl-CoA epimerase / enoyl-CoA isomerase: fadB.
- 3-Oxopropanoate <=> beta-Alanine. beta-Alanine + 2-Oxoglutarate <=> 3-Oxopropanoate + L-Glutamate (R00908, EC 2.6.1.19, 2.6.1.55). Catalysed by 4-aminobutyrate aminotransferase: TE10_00695, TE10_11000; taurine---2-oxoglutarate transaminase: TE10_08745.
- Propanoyl-CoA <=> Propanoyl phosphate. Propanoyl-CoA + Orthophosphate <=> Propanoyl phosphate + CoA (R00921, EC 2.3.1.8). Catalysed by phosphate acetyltransferase: TE10_20305; putative phosphotransacetylase: TE10_05265.
- Propanoyl-CoA <=> 2-Methylacetoacetyl-CoA. Propanoyl-CoA + Acetyl-CoA <=> CoA + 2-Methylacetoacetyl-CoA (R00927, EC 2.3.1.16). Catalysed by acetyl-CoA acyltransferase: fadA, fadI.
- 2,5-Dichloro-4-oxohex-2-enedioate <=> 2,5-Dichloro-carboxymethylenebut-2-en-4-olide. 2,5-Dichloro-carboxymethylenebut-2-en-4-olide + H2O <=> 2,5-Dichloro-4-oxohex-2-enedioate (R06835, EC 3.1.1.45). Catalysed by carboxymethylenebutenolidase: TE10_03260, TE10_24125.
- Fumarate <=> L-Aspartate. L-Aspartate <=> Fumarate + Ammonia (R00490, EC 4.3.1.1). Catalysed by aspartate ammonia-lyase: aspA (TE10_04230).
- L-Glutamate <=> L-Glutamine. L-Glutamine + H2O <=> L-Glutamate + Ammonia (R00256, EC 3.5.1.2, 6.3.5.5). Catalysed by glutaminase: TE10_15045; carbamoyl-phosphate synthase large subunit: carB; carbamoyl-phosphate synthase small subunit: TE10_05950.
- 2-Oxoglutaramate <=> 2-Oxoglutarate. 2-Oxoglutaramate + H2O <=> 2-Oxoglutarate + Ammonia (R00269, EC 3.5.1.3). Catalysed by omega-amidase: TE10_06910.
- L-Glutamate <=> D-Glutamate (R00260, EC 5.1.1.3). Catalysed by glutamate racemase: TE10_02910.
- 2-Oxoglutarate <=> L-Glutamate. 2 L-Glutamate + NADP+ <=> L-Glutamine + 2-Oxoglutarate + NADPH + H+ (R00114, EC 1.4.1.13). Catalysed by glutamate synthase (NADPH) large chain: gltB; glutamate synthase (NADPH) small chain: TE10_25070.
- L-Glutamate <=> (S)-1-Pyrroline-5-carboxylate. (S)-1-Pyrroline-5-carboxylate + NAD+ + 2 H2O <=> L-Glutamate + NADH + H+ (R00707, EC 1.2.1.88). Catalysed by RHH-type transcriptional regulator, proline utilization regulon repressor / proline dehydrogenase / delta 1-pyrroline-5-carboxylate dehydrogenase: putA.
- 2-Oxoglutarate <=> L-Glutamate. L-Glutamate + NAD+ + H2O <=> 2-Oxoglutarate + Ammonia + NADH + H+ (R00243, EC 1.4.1.3). Catalysed by glutamate dehydrogenase (NAD(P)+): TE10_13100.
- 2-Hydroxy-3-oxopropanoate <=> 2-Dehydro-3-deoxy-D-glucarate. 2-Hydroxy-3-oxopropanoate + Pyruvate <=> 2-Dehydro-3-deoxy-D-glucarate (R03277, EC 4.1.2.20). Catalysed by 2-dehydro-3-deoxyglucarate aldolase: TE10_24670.
- Glyoxylate <=> Glycolate. Glycolate + NADP+ <=> Glyoxylate + NADPH + H+ (R00465, EC 1.1.1.79). Catalysed by glyoxylate/hydroxypyruvate/2-ketogluconate reductase: TE10_01210; glyoxylate/hydroxypyruvate reductase: ghrA, TE10_21720.
- (4R)-4-Hydroxy-2-oxoglutarate <=> L-erythro-4-Hydroxyglutamate. L-erythro-4-Hydroxyglutamate + 2-Oxoglutarate <=> (4R)-4-Hydroxy-2-oxoglutarate + L-Glutamate (R05052, EC 2.6.1.1). Catalysed by aspartate aminotransferase: TE10_10505.
- L-erythro-4-Hydroxyglutamate <=> L-1-Pyrroline-3-hydroxy-5-carboxylate. L-1-Pyrroline-3-hydroxy-5-carboxylate + NAD+ + 2 H2O <=> L-erythro-4-Hydroxyglutamate + NADH + H+ (R04444, EC 1.2.1.88). Catalysed by RHH-type transcriptional regulator, proline utilization regulon repressor / proline dehydrogenase / delta 1-pyrroline-5-carboxylate dehydrogenase: putA.
- L-erythro-4-Hydroxyglutamate <=> L-1-Pyrroline-3-hydroxy-5-carboxylate. L-1-Pyrroline-3-hydroxy-5-carboxylate + NADP+ + 2 H2O <=> L-erythro-4-Hydroxyglutamate + NADPH + H+ (R04445, EC 1.2.1.88). Catalysed by RHH-type transcriptional regulator, proline utilization regulon repressor / proline dehydrogenase / delta 1-pyrroline-5-carboxylate dehydrogenase: putA.
- L-erythro-4-Hydroxyglutamate <=> L-4-Hydroxyglutamate semialdehyde. L-erythro-4-Hydroxyglutamate + NADH + H+ <=> L-4-Hydroxyglutamate semialdehyde + NAD+ + H2O (R05051, EC 1.2.1.88). Catalysed by RHH-type transcriptional regulator, proline utilization regulon repressor / proline dehydrogenase / delta 1-pyrroline-5-carboxylate dehydrogenase: putA.
- Glycolaldehyde <=> Glycolate. Glycolaldehyde + NAD+ + H2O <=> Glycolate + NADH + H+ (R01333, EC 1.2.1.21). Catalysed by lactaldehyde dehydrogenase / glycolaldehyde dehydrogenase: TE10_13140.
- Pyridoxine <=> Pyridoxine phosphate. ATP + Pyridoxine <=> ADP + Pyridoxine phosphate (R01909, EC 2.7.1.35). Catalysed by pyridoxine kinase: TE10_16130, pdxK (TE10_20785).
- Pyridoxine <=> Pyridoxine phosphate. Pyridoxine + Orthophosphate <=> Pyridoxine phosphate + H2O (R01911, EC 3.1.3.74). Catalysed by sugar-phosphatase / pyridoxal phosphatase: TE10_03210.
- Glycine <=> L-2-Amino-3-oxobutanoic acid. Acetyl-CoA + Glycine <=> CoA + L-2-Amino-3-oxobutanoic acid (R00371, EC 2.3.1.29). Catalysed by glycine C-acetyltransferase: TE10_01505.
- Glycine <=> L-Threonine. L-Threonine <=> Glycine + Acetaldehyde (R00751, EC 4.1.2.48). Catalysed by threonine aldolase: TE10_10245.
- L-Threonine <=> L-2-Amino-3-oxobutanoic acid. L-Threonine + NAD+ <=> L-2-Amino-3-oxobutanoic acid + NADH + H+ (R01465, EC 1.1.1.103). Catalysed by threonine 3-dehydrogenase: tdh (TE10_01500).
- Ammonia <=> Hydroxylamine. Ammonia + NAD+ + H2O <=> Hydroxylamine + NADH + H+ (R00143, EC 1.7.99.1). Catalysed by hydroxylamine reductase: TE10_10265.
- Ammonia <=> Carbamoyl phosphate. ATP + Ammonia + HCO3- <=> ADP + Carbamoyl phosphate + H2O (R00150, EC 2.7.2.2). Catalysed by carbamate kinase: TE10_08350, TE10_16765.
- Carbamoyl phosphate + Oxamate <=> Oxalureate. Carbamoyl phosphate + Oxamate <=> Orthophosphate + Oxalureate (R02937, EC 2.1.3.5). Catalysed by oxamate carbamoyltransferase: TE10_10890.
- alpha-Aminopropiononitrile <=> Alanine. alpha-Aminopropiononitrile + 2 H2O <=> Alanine + Ammonia (R03542, EC 3.5.5.1). Catalysed by nitrilase: TE10_14560.
- gamma-Amino-gamma-cyanobutanoate <=> Glutamate. gamma-Amino-gamma-cyanobutanoate + 2 H2O <=> Glutamate + Ammonia (R01887, EC 3.5.5.1). Catalysed by nitrilase: TE10_14560.
- Pyruvate <=> (S)-Lactate. (S)-Lactate + 2 Ferricytochrome c <=> Pyruvate + 2 Ferrocytochrome c + 2 H+ (R00196, EC 1.1.2.3). Catalysed by L-lactate dehydrogenase (cytochrome): lldD (TE10_01445).
- Acetate <=> Acetyl adenylate. ATP + Acetate <=> Diphosphate + Acetyl adenylate (R00316, EC 6.2.1.1). Catalysed by acetyl-CoA synthetase: TE10_03995.
- Acetyl adenylate <=> Acetyl-CoA. Acetyl adenylate + CoA <=> AMP + Acetyl-CoA (R00236, EC 6.2.1.1). Catalysed by acetyl-CoA synthetase: TE10_03995.
- Acetaldehyde <=> Acetate. Acetaldehyde + NAD+ + H2O <=> Acetate + NADH + H+ (R00710, EC 1.2.1.3). Catalysed by aldehyde dehydrogenase (NAD+): TE10_20355.
- Acetaldehyde <=> Acetate. Acetaldehyde + NADP+ + H2O <=> Acetate + NADPH + H+ (R00711, EC 1.2.1.-). Catalysed by aldehyde dehydrogenase: TE10_21820.
- Methylphosphonate <=> alpha-D-Ribose 1-methylphosphonate 5-triphosphate. ATP + Methylphosphonate <=> alpha-D-Ribose 1-methylphosphonate 5-triphosphate + Adenine (R10185, EC 2.7.8.37). Catalysed by alpha-D-ribose 1-methylphosphonate 5-triphosphate synthase subunit PhnL: TE10_04100; alpha-D-ribose 1-methylphosphonate 5-triphosphate synthase subunit PhnI: TE10_04115; alpha-D-ribose 1-methylphosphonate 5-triphosphate synthase subunit PhnH: phnH (TE10_04120); alpha-D-ribose 1-methylphosphonate 5-triphosphate synthase subunit PhnG: TE10_04125.
- alpha-D-Ribose 1-methylphosphonate 5-triphosphate <=> alpha-D-Ribose 1-methylphosphonate 5-phosphate. alpha-D-Ribose 1-methylphosphonate 5-triphosphate + H2O <=> alpha-D-Ribose 1-methylphosphonate 5-phosphate + Diphosphate (R10186, EC 3.6.1.63). Catalysed by alpha-D-ribose 1-methylphosphonate 5-triphosphate diphosphatase: TE10_04095.
- alpha-D-Ribose 1-methylphosphonate 5-phosphate <=> alpha-D-Ribose 1,2-cyclic phosphate 5-phosphate. alpha-D-Ribose 1-methylphosphonate 5-phosphate + S-Adenosyl-L-methionine + Reduced acceptor <=> alpha-D-Ribose 1,2-cyclic phosphate 5-phosphate + Methane + L-Methionine + 5'-Deoxyadenosine + Acceptor (R10204, EC 4.7.1.1). Catalysed by alpha-D-ribose 1-methylphosphonate 5-phosphate C-P lyase: TE10_04110.
- alpha-D-Ribose 1,2-cyclic phosphate 5-phosphate <=> D-Ribose 1,5-bisphosphate. alpha-D-Ribose 1,2-cyclic phosphate 5-phosphate + H2O <=> D-Ribose 1,5-bisphosphate (R10205, EC 3.1.4.55). Catalysed by phosphoribosyl 1,2-cyclic phosphate phosphodiesterase: phnP (TE10_04085).
- D-Ribose 1,5-bisphosphate <=> 5-Phospho-alpha-D-ribose 1-diphosphate. D-Ribose 1,5-bisphosphate + ATP <=> 5-Phospho-alpha-D-ribose 1-diphosphate + ADP (R06836, EC 2.7.4.23). Catalysed by ribose 1,5-bisphosphokinase: TE10_04090.
- Methylglyoxal <=> Pyruvate. Methylglyoxal + NAD+ + H2O <=> Pyruvate + NADH + H+ (R00203, EC 1.2.1.22). Catalysed by lactaldehyde dehydrogenase / glycolaldehyde dehydrogenase: TE10_13140.
- Acetyl phosphate <=> Acetate. Acetyl phosphate + H2O <=> Acetate + Orthophosphate (R00317, EC 3.6.1.7). Catalysed by acylphosphatase: TE10_10670.
- Pyruvate <=> Acetyl-CoA. Acetyl-CoA + Formate <=> CoA + Pyruvate (R00212, EC 2.3.1.54). Catalysed by formate C-acetyltransferase: TE10_10385.
- Pyruvate <=> (R)-Lactate. (R)-Lactate + NAD+ <=> Pyruvate + NADH + H+ (R00704, EC 1.1.1.28). Catalysed by D-lactate dehydrogenase (quinone): TE10_19665; D-lactate dehydrogenase: TE10_12925.
- Pyruvate <=> L-Cysteine. L-Cysteine + H2O <=> Hydrogen sulfide + Pyruvate + Ammonia (R00782, EC 4.4.1.1, 4.4.1.13, 4.4.1.28). Catalysed by cystathionine gamma-lyase: TE10_24015; cysteine-S-conjugate beta-lyase: TE10_24145; cysteine-S-conjugate beta-lyase: TE10_16015; L-cysteine desulfidase: TE10_07795.
- L-Cystine <=> Thiocysteine. L-Cystine + H2O <=> Pyruvate + Ammonia + Thiocysteine (R02408, EC 4.4.1.1, 4.4.1.13). Catalysed by cystathionine gamma-lyase: TE10_24015; cysteine-S-conjugate beta-lyase: TE10_24145; cysteine-S-conjugate beta-lyase: TE10_16015.
- L-Cysteate <=> 3-Sulfopyruvate. L-Cysteate + 2-Oxoglutarate <=> 3-Sulfopyruvate + L-Glutamate (R02433, EC 2.6.1.1). Catalysed by aspartate aminotransferase: TE10_10505.
- D-Alanine <=> D-Alanyl-D-alanine. ATP + 2 D-Alanine <=> ADP + Orthophosphate + D-Alanyl-D-alanine (R01150, EC 6.3.2.4). Catalysed by D-alanine-D-alanine ligase: ddl (TE10_06230), TE10_07380.
- Pyruvate <=> Mercaptopyruvate. Mercaptopyruvate + Thioredoxin <=> Hydrogen sulfide + Pyruvate + Thioredoxin disulfide (R03105, EC 2.8.1.2). Catalysed by thiosulfate/3-mercaptopyruvate sulfurtransferase: sseA (TE10_21125).
- L-Cysteine <=> D-Cysteine (R00903, EC 5.1.1.10). Catalysed by amino-acid racemase: TE10_22970.
- D-Cysteine <=> Pyruvate. D-Cysteine + H2O <=> Hydrogen sulfide + Ammonia + Pyruvate (R01874, EC 4.4.1.15). Catalysed by D-cysteine desulfhydrase: TE10_18625.
- Pyruvate <=> Acetate. Pyruvate + Ubiquinone + H2O <=> Acetate + Ubiquinol + CO2 (R03145, EC 1.2.5.1). Catalysed by pyruvate dehydrogenase (quinone): TE10_10250.
- 3-Sulfinylpyruvate <=> 3-Sulfino-L-alanine. 3-Sulfino-L-alanine + 2-Oxoglutarate <=> 3-Sulfinylpyruvate + L-Glutamate (R02619, EC 2.6.1.1). Catalysed by aspartate aminotransferase: TE10_10505.
- L-Cysteine + [Enzyme]-cysteine <=> [Enzyme]-S-sulfanylcysteine. [Enzyme]-cysteine + L-Cysteine <=> [Enzyme]-S-sulfanylcysteine + L-Alanine (R07460, EC 2.8.1.7). Catalysed by cysteine desulfurase: TE10_14835, TE10_21170.
- Taurine <=> Sulfoacetaldehyde. Taurine + 2-Oxoglutarate <=> Sulfoacetaldehyde + L-Glutamate (R01684, EC 2.6.1.55). Catalysed by taurine---2-oxoglutarate transaminase: TE10_08745.
- Sulfoacetaldehyde <=> 2-Hydroxyethanesulfonate. Sulfoacetaldehyde + NADPH + H+ <=> 2-Hydroxyethanesulfonate + NADP+ (R02600, EC 1.1.1.313). Catalysed by sulfoacetaldehyde reductase: TE10_08740.
- Pyruvate <=> (R)-Lactate. (R)-Lactate + Quinone <=> Pyruvate + Hydroquinone (R11591, EC 1.1.5.12). Catalysed by D-lactate dehydrogenase (quinone): TE10_19665.
- Mercaptopyruvate <=> L-Cysteine. L-Cysteine + 2-Oxoglutarate <=> Mercaptopyruvate + Glutamate (R00896, EC 2.6.1.1). Catalysed by aspartate aminotransferase: TE10_10505.
- Methylglyoxal <=> Hydroxyacetone. Methylglyoxal + NADPH + H+ <=> Hydroxyacetone + NADP+ (R02528, EC 1.1.1.-). Catalysed by NADP-dependent alcohol dehydrogenase: TE10_24160.
- Phosphoenolpyruvate <=> Pyruvate. Nucleoside triphosphate + Pyruvate <=> NDP + Phosphoenolpyruvate (R02320, EC 2.7.1.40). Catalysed by pyruvate kinase: TE10_17205, TE10_18360.
- Oxaloacetate <=> L-Aspartate. L-Aspartate + H2O + Oxygen <=> Oxaloacetate + Ammonia + Hydrogen peroxide (R00357, EC 1.4.3.16). Catalysed by L-aspartate oxidase: TE10_21355.
- L-Threonine O-3-phosphate <=> D-1-Aminopropan-2-ol O-phosphate. L-Threonine O-3-phosphate <=> D-1-Aminopropan-2-ol O-phosphate + CO2 (R06530, EC 4.1.1.81). Catalysed by threonine-phosphate decarboxylase: TE10_22820.
- 2-Oxoglutarate <=> Succinyl-CoA. 2-Oxoglutarate + CoA + NAD+ <=> Succinyl-CoA + CO2 + NADH + H+ (R08549, EC 1.2.1.105). Catalysed by 2-oxoglutarate dehydrogenase E1 component: TE10_09480; dihydrolipoyl dehydrogenase: TE10_06350, TE10_14415; 2-oxoglutarate dehydrogenase E2 component (dihydrolipoamide succinyltransferase): TE10_09485.
- D-Glutamate <=> D-Glutamine. D-Glutamine + H2O <=> D-Glutamate + Ammonia (R01579, EC 3.5.1.2). Catalysed by glutaminase: TE10_15045.
- L-Glutamine <=> D-Glutamine (R00579, EC 5.1.1.10). Catalysed by amino-acid racemase: TE10_22970.
- 5'-Methylthioadenosine <=> 5'-S-Methyl-5'-thioinosine. 5'-Methylthioadenosine + H2O <=> 5'-S-Methyl-5'-thioinosine + Ammonia (R09660, EC 3.5.4.31). Catalysed by 5-methylthioadenosine/S-adenosylhomocysteine deaminase: TE10_16270.
- Succinate semialdehyde <=> 2,4-Dihydroxyhept-2-enedioate. Succinate semialdehyde + Pyruvate <=> 2,4-Dihydroxyhept-2-enedioate (R01647, EC 4.1.2.52). Catalysed by 4-hydroxy-2-oxoheptanedioate aldolase: TE10_05470.
- 2-Methylprop-2-enoyl-CoA <=> (S)-3-Hydroxyisobutyryl-CoA. 2-Methylprop-2-enoyl-CoA + H2O <=> (S)-3-Hydroxyisobutyryl-CoA (R04224, EC 4.2.1.17). Catalysed by enoyl-CoA hydratase: TE10_13015; 3-hydroxyacyl-CoA dehydrogenase / enoyl-CoA hydratase / 3-hydroxybutyryl-CoA epimerase: fadJ; 3-hydroxyacyl-CoA dehydrogenase / enoyl-CoA hydratase / 3-hydroxybutyryl-CoA epimerase / enoyl-CoA isomerase: fadB.
- (S)-Methylmalonate semialdehyde <=> Propanoyl-CoA. (S)-Methylmalonate semialdehyde + CoA + NAD+ <=> Propanoyl-CoA + CO2 + NADH + H+ (R00935, EC 1.2.1.27). Catalysed by malonate-semialdehyde dehydrogenase (acetylating) / methylmalonate-semialdehyde dehydrogenase: TE10_04835.
- (S)-Methylmalonate semialdehyde <=> Methylmalonate. (S)-Methylmalonate semialdehyde + NAD+ + H2O <=> Methylmalonate + NADH + H+ (R03869, EC 1.2.1.3). Catalysed by aldehyde dehydrogenase (NAD+): TE10_20355.
- (9Z,12Z,15Z)-Octadecatrienoic acid <=> Phosphatidylcholine. Phosphatidylcholine + H2O <=> 1-Acyl-sn-glycero-3-phosphocholine + (9Z,12Z,15Z)-Octadecatrienoic acid (R07859, EC 3.1.1.4). Catalysed by phospholipase A1/A2: TE10_03185.
- (9Z,12Z,15Z)-Octadecatrienoic acid <=> Phosphatidylcholine. Phosphatidylcholine + H2O <=> 2-Acyl-sn-glycero-3-phosphocholine + (9Z,12Z,15Z)-Octadecatrienoic acid (R07860, EC 3.1.1.32). Catalysed by phospholipase A1/A2: TE10_03185.
- D-Phenylalanine <=> Phenylpyruvate. D-Phenylalanine + H2O + Quinone <=> Phenylpyruvate + Ammonia + Hydroquinone (R01374, EC 1.4.5.1). Catalysed by D-amino-acid dehydrogenase: TE10_17350, TE10_18055.
- 2-Phenylacetamide <=> Phenylacetic acid. 2-Phenylacetamide + H2O <=> Phenylacetic acid + Ammonia (R02540, EC 3.5.1.4). Catalysed by amidase: TE10_08705, TE10_14495, TE10_23145.
- Phenylacetic acid <=> Phenylacetaldehyde. Phenylacetaldehyde + NAD+ + H2O <=> Phenylacetic acid + NADH + H+ (R02536, EC 1.2.1.39). Catalysed by phenylacetaldehyde dehydrogenase: TE10_12955.
- 2,5-Dihydroxybenzoate <=> Maleylpyruvate. 2,5-Dihydroxybenzoate + Oxygen <=> Maleylpyruvate (R02656, EC 1.13.11.4). Catalysed by gentisate 1,2-dioxygenase: TE10_19740.
- 3-Fumarylpyruvate <=> Fumarate + Pyruvate. 3-Fumarylpyruvate + H2O <=> Fumarate + Pyruvate (R01085, EC 3.7.1.20). Catalysed by fumarylpyruvate hydrolase: TE10_19735.
- L-Phenylalanine <=> N-Acetyl-L-phenylalanine. Acetyl-CoA + L-Phenylalanine <=> CoA + N-Acetyl-L-phenylalanine (R00693, EC 2.3.1.53). Catalysed by L-phenylalanine/L-methionine N-acetyltransferase: TE10_00615.
- L-Phenylalanine <=> 2-Phenylacetamide. L-Phenylalanine + Oxygen <=> 2-Phenylacetamide + CO2 (R00698, EC 1.11.1.21). Catalysed by catalase-peroxidase: TE10_14035.
